One subsystem of myb71 (jotech/gapseq), a genome-scale metabolic model of an organism or community that the file does not name: 21 reactions and 15 genes.

- H2O + GTP => 2 H+ + Formate + 7,8-Dihydroneopterin 3'-triphosphate in the cytosol. GTP 7,8-8,9-dihydrolase (EC 3.5.4.16), encoded by MYb71_1_1344.
- H2O + Formamidopyrimidine nucleoside triphosphate <=> H+ + Formate + 2,5-Diaminopyrimidine nucleoside triphosphate in the cytosol. formamidopyrimidine nucleoside triphosphate amidohydrolase (EC 3.5.4.16), encoded by MYb71_1_1344.
- 2,5-Diaminopyrimidine nucleoside triphosphate <=> 2,5-Diamino-6-(5'-triphosphoryl-3',4'-trihydroxy-2'-oxopentyl)- amino-4-oxopyrimidine in the cytosol. 2,5-Diaminopyrimidine nucleoside triphosphate mutase (EC 3.5.4.16), encoded by MYb71_1_1344.
- 2,5-Diamino-6-(5'-triphosphoryl-3',4'-trihydroxy-2'-oxopentyl)- amino-4-oxopyrimidine => H2O + 7,8-Dihydroneopterin 3'-triphosphate in the cytosol. 2-Amino-4-hydroxy-6-(erythro-1,2,3-trihydroxypropyl) dihydropteridine triphosphate hydrolase (EC 3.5.4.16), encoded by MYb71_1_1344.
- 3 H2O + 7,8-Dihydroneopterin 3'-triphosphate => 3 Phosphate + 2 H+ + Dihydroneopterin in the cytosol. 2-Amino-4-hydroxy-6-(erythro-1,2,3-trihydroxypropyl) dihydropteridine triphosphate phosphohydrolase (alkaline optimum) (EC 3.1.3.2, 3.1.3.1), encoded by MYb71_1_1099 or MYb71_1_164 or MYb71_1_516 or MYb71_1_673 or MYb71_1_888 or MYb71_2_307.
- Dihydroneopterin => Glycolaldehyde + 6-hydroxymethyl dihydropterin in the cytosol. 2-amino-4-hydroxy-6-(D-erythro-1,2,3-trihydroxypropyl)-7,8-dihydropteridine glycolaldehyde-lyase (EC 4.1.2.25), no gene assigned.
- ABEE + 6-hydroxymethyl dihydropterin => H2O + Dihydropteroate in the cytosol. 2-amino-4-hydroxy-6-hydroxymethyl-7,8-dihydropteridine:4-aminobenzoate 2-amino-4-hydroxydihydropteridine-6-methenyltransferase (EC 2.5.1.15), encoded by MYb71_1_1403.
- ATP + L-Glutamate + Dihydropteroate => Phosphate + H+ + ADP + Dihydrofolate in the cytosol. 7,8-dihydropteroate:L-glutamate ligase (ADP-forming) (EC 6.3.2.12), encoded by MYb71_1_2649.
- NAD + Tetrahydrofolate <=> H+ + NADH + Dihydrofolate in the cytosol. 5,6,7,8-Tetrahydrofolate:NAD+ oxidoreductase (EC 1.5.1.3), encoded by MYb71_1_1166 or MYb71_1_1716 or MYb71_1_2026 or MYb71_1_2083 or MYb71_1_2367 or MYb71_1_766.
- NADP + Tetrahydrofolate <=> H+ + NADPH + Dihydrofolate in the cytosol. 5,6,7,8-Tetrahydrofolate:NADP+ oxidoreductase (EC 1.5.1.3), encoded by MYb71_1_1166 or MYb71_1_1716 or MYb71_1_2026 or MYb71_1_2083 or MYb71_1_2367 or MYb71_1_766.
- NAD + Dihydrofolate <=> H+ + NADH + Folate in the cytosol. Dihydrofolate:NAD+ oxidoreductase (EC 1.5.1.3), encoded by MYb71_1_1166 or MYb71_1_1716 or MYb71_1_2026 or MYb71_1_2083 or MYb71_1_2367 or MYb71_1_766.
- H+ + NADPH + Folate => NADP + Dihydrofolate in the cytosol. Dihydrofolate:NADP+ oxidoreductase (EC 1.5.1.3), encoded by MYb71_1_1166 or MYb71_1_1716 or MYb71_1_2026 or MYb71_1_2083 or MYb71_1_2367 or MYb71_1_766.
- 2 H+ + 2 NADPH + Folate => 2 NADP + Tetrahydrofolate in the cytosol. 5,6,7,8-tetrahydrofolate:NADP+ oxidoreductase (EC 1.5.1.3), encoded by MYb71_1_1166 or MYb71_1_1716 or MYb71_1_2026 or MYb71_1_2083 or MYb71_1_2367 or MYb71_1_766.
- 2 H+ + 2 NADH + Folate => 2 NAD + Tetrahydrofolate in the cytosol. 5,6,7,8-Tetrahydrofolate:NAD+ oxidoreductase (EC 1.5.1.3), encoded by MYb71_1_1166 or MYb71_1_1716 or MYb71_1_2026 or MYb71_1_2083 or MYb71_1_2367 or MYb71_1_766.
- H2O + GTP => H+ + Formamidopyrimidine nucleoside triphosphate in the cytosol. GTP 8,9-hydrolase (EC 3.5.4.16), encoded by MYb71_1_1344.
- H2O + Glycerone-phosphate => Phosphate + Glycerone in the cytosol. Glycerone phosphate phosphohydrolase (alkaline optimum) (EC 3.1.3.2, 3.1.3.1), encoded by MYb71_1_1099 or MYb71_1_164 or MYb71_1_516 or MYb71_1_673 or MYb71_1_888 or MYb71_2_307.
- ATP + L-Glutamate + 10-Formyltetrahydrofolate => Phosphate + H+ + ADP + 10-Formyl-THF-L-glutamate in the cytosol. 10-Formyltetrahydrofolate:L-glutamate ligase (ADP-forming) (EC 6.3.2.12), encoded by MYb71_1_2649.
- H2O + Thiamine phosphate => Phosphate + Thiamin in the cytosol. thiamin monophosphate phosphohydrolase (EC 3.1.3.2, 3.1.3.1), encoded by MYb71_1_1099 or MYb71_1_164 or MYb71_1_516 or MYb71_1_673 or MYb71_1_888 or MYb71_2_307.
- H2O + 4-Nitrophenyl phosphate => Phosphate + PNP in the cytosol. 4-Nitrophenyl phosphate phosphohydrolase (EC 3.1.3.2, 3.1.3.1), encoded by MYb71_1_1099 or MYb71_1_164 or MYb71_1_516 or MYb71_1_673 or MYb71_1_888 or MYb71_2_307.
- ABEE + 2-Amino-4-hydroxy-6-hydroxymethyl-7-8-dihydropteridinediphosphate => PPi + H+ + Dihydropteroate in the cytosol. 2-amino-4-hydroxy-6-hydroxymethyl-7,8-dihydropteridine-diphosphate:4-aminobenzoate 2-amino-4-hydroxydihydropteridine-6-methenyltransferase (EC 2.5.1.15), encoded by MYb71_1_1403.
- H2O + ethylphosphate => Phosphate + Ethanol in the cytosol. alkaline phosphatase (EC 3.1.3.2, 3.1.3.1), encoded by MYb71_1_1099 or MYb71_1_164 or MYb71_1_516 or MYb71_1_673 or MYb71_1_888 or MYb71_2_307.

Subsystem: FOLATE-SYN-GS1